KBase model GCF_000772105.1: Porphyrin and chlorophyll metabolism
Organism: Vibrio tubiashii ATCC 19109
26 reactions and 21 genes.
The model file names no subsystems; reactions are grouped by the subsystem or pathway that their identifiers have in BiGG, VMH, KEGG or MetaCyc, so a group may be only a fragment of its pathway.

reaction | equation | compartment | EC | gene rule | PMID
Uroporphyrinogen I carboxy-lyase | 4 H+ + UroporphyrinogenI <-> 4 CO2 + CoproporphyrinogenI | cytosol | 4.1.1.37 | hemE [IX91_RS13670] | -
ATP:cob(I)yrinic acid-a,c-diamide Cobeta-adenosyltransferase | ATP + H+ + Cob(I)yrinate diamide <-> Triphosphate + Adenosyl cobyrinate diamide | cytosol | 2.5.1.17 | cobO [IX91_RS10575] and IX91_RS18595 | -
ATP:cobinamide Cobeta-adenosyltransferase | ATP + H+ + Cobinamide <-> Triphosphate + Adenosyl cobinamide | cytosol | 2.5.1.17 | cobO [IX91_RS10575] and IX91_RS18595 | -
Adenosyl cobinamide kinase | ATP + Adenosyl cobinamide <-> ADP + H+ + Adenosyl cobinamide phosphate | cytosol | 2.7.1.156 | cobU [IX91_RS06765] | -
adenosylcobyric acid:(R)-1-aminopropan-2-yl phosphate ligase | ATP + (R)-1-Aminopropan-2-yl phosphate + Adenosylcobyric acid <-> ADP + Phosphate + H+ + Adenosyl cobinamide phosphate | cytosol | 6.3.1.10 | IX91_RS12405 | -
Adenosyl cobinamide phosphate guanyltransferase | GTP + Adenosyl cobinamide phosphate <-> PPi + H+ + Adenosylcobinamide-GDP | cytosol | 2.7.7.62 | cobU [IX91_RS06765] | -
Adenosylcobalamin 5'-phosphate synthase | alpha-Ribazole + Adenosylcobinamide-GDP <-> H+ + GMP + Calomide | cytosol | 2.7.8.26 | IX91_RS06760 | -
rxn04413 | GTP + Adenosyl cobinamide <-> GDP + H+ + Adenosyl cobinamide phosphate | cytosol | 2.7.1.156 | cobU [IX91_RS06765] | -
adenosylcobyric acid:(R)-1-aminopropan-2-ol ligase (ADP-forming) | ATP + 1-Aminopropan-2-ol + Adenosylcobyric acid <-> ADP + Phosphate + H+ + Adenosyl cobinamide | cytosol | 6.3.1.10 | IX91_RS12405 | -
adenosylcobyric acid synthase (glutamine-hydrolysing) | 4 H2O + 4 ATP + 4 L-Glutamine + Adenosyl cobyrinate diamide <-> 4 ADP + 4 Phosphate + 4 L-Glutamate + 4 H+ + Adenosylcobyric acid | cytosol | 6.3.5.10 | IX91_RS18975 | -
L-Glutamate:tRNA(Glu) ligase (AMP-forming) | ATP + L-Glutamate + tRNA-Glu -> PPi + AMP + H+ + L-Glutamyl-tRNA-Glu | cytosol | 6.1.1.17, 6.1.1.24 | gltX [IX91_RS11170] | -
L-glutamate-semialdehyde: NADP+ oxidoreductase(L-glutamyl-tRNA(Glu)-forming) | NADPH + H+ + L-Glutamyl-tRNA-Glu <-> NADP + L-Glutamate1-semialdehyde + tRNA-Glu | cytosol | 1.2.1.70 | hemA [IX91_RS10910] | -
(S)-4-Amino-5-oxopentanoate 4,5-aminomutase | 5-Aminolevulinate <-> L-Glutamate1-semialdehyde | cytosol | 5.4.3.8 | hemL [IX91_RS02445] | -
5-aminolevulinate hydro-lyase (adding 5-aminolevulinate and cyclizing; porphobilinogen-forming) | 2 5-Aminolevulinate -> 2 H2O + H+ + Porphobilinogen | cytosol | 4.2.1.24 | hemB [IX91_RS14785] | -
porphobilinogen:(4-[2-carboxyethyl]-3-[carboxymethyl]pyrrol-2-yl)methyltransferase (hydrolysing) | H2O + 4 Porphobilinogen -> 4 NH3 + Hydroxymethylbilane | cytosol | 2.5.1.61, 4.3.1.8 | hemC [IX91_RS14430] | -
Hydroxymethylbilane hydro-lyase(cyclizing) | Hydroxymethylbilane <-> H2O + UroporphyrinogenIII | cytosol | 4.2.1.75 | IX91_RS14435 | -
Uroporphyrinogen-III carboxy-lyase | 4 H+ + UroporphyrinogenIII <-> 4 CO2 + CoproporphyrinogenIII | cytosol | 4.1.1.37 | hemE [IX91_RS13670] | -
coproporphyrinogen-III:S-adenosyl-L-methionine oxidoreductase(decarboxylating) | 2 S-Adenosyl-L-methionine + CoproporphyrinogenIII <-> 2 CO2 + 2 L-Methionine + ProtoporphyrinogenIX + 2 5'-Deoxyadenosine | cytosol | 1.3.98.3, 1.3.99.22 | hemN [IX91_RS14745] | -
Coproporphyrinogen:oxygen oxidoreductase(decarboxylating) | O2 + 2 H+ + CoproporphyrinogenIII <-> 2 H2O + 2 CO2 + ProtoporphyrinogenIX | cytosol | 1.3.3.3 | hemF [IX91_RS00210] | -
hydrogenobyrinic-acid-a,c-diamide:cobalt cobalt-ligase (ADP-forming) | H2O + ATP + Co2+ + Hydrogenobyrinate diamide <-> ADP + Phosphate + 2 H+ + Cob(II)yrinate diamide | cytosol | 6.6.1.2 | IX91_RS24515 | -
Nicotinate-nucleotide:dimethylbenzimidazole phospho-D-ribosyltransferase | Nicotinate ribonucleotide + Dimethylbenzimidazole <-> H+ + Niacin + alpha-Ribazole 5'-phosphate | cytosol | 2.4.2.21 | cobT [IX91_RS06755] | -
alpha-ribazole 5-phosphate phosphatase | H2O + alpha-Ribazole 5'-phosphate -> Phosphate + alpha-Ribazole | cytosol | 3.1.3.73 | IX91_RS06770 | -
S-Adenosyl-L-methionine:uroporphyrin-III C-methyltransferase | 2 H+ + Siroheme <-> Sirohydrochlorin + Fe2+ | cytosol | 4.99.1.4 | IX91_RS07190 | -
protoheme ferro-lyase (protoporphyrin-forming) | Protoporphyrin + Fe2+ <-> Heme + 2 H+ | cytosol | 4.99.1.1 | hemH [IX91_RS11210] | -
protoheme IX farnesyltransferase | H2O + Heme + Farnesyldiphosphate <-> PPi + H+ + hemeO | cytosol | 2.5.1.- | cyoE [IX91_RS21830] | -
S-Adenosyl-L-methionine:uroporphyrin-III C-methyltransferase | NAD + Precorrin 2 -> NADH + 2 H+ + Sirohydrochlorin | cytosol | 1.3.1.76 | - | -

Genes: hemE, IX91_RS12405, hemC, IX91_RS14435, cobO, IX91_RS18595, gltX, hemB, cobU, hemL, IX91_RS18975, hemN, cyoE, IX91_RS24515, IX91_RS06770, hemF, IX91_RS06760, cobT, IX91_RS07190, hemA, hemH